iGC535_Pyruvate (abzuniga22/gem3): Nucleotide Salvage Pathway
Organism: Nitrosomonas europaea
45 reactions and 16 genes.

1. Adentylate kinase (GTP), EC 2.7.4.10, 2.7.4.4
   AMP + GTP <-> ADP + GDP  (cytosol)
   Genes: ALW85_RS10065
   Note: Reaction included by getModelFromHomology

2. Adentylate kinase (ITP)
   AMP + ITP <-> ADP + IDP  (cytosol)
   Genes: ALW85_RS10065
   Note: Reaction included by getModelFromHomology

3. ADPribose diphosphatase, EC 3.6.1.13
   H2O + ADPribose -> AMP + 2 H+ + Alpha-D-Ribose 5-phosphate  (cytosol)
   Genes: ALW85_RS12885
   Note: Reaction included by getModelFromHomology

4. Ap4A synthetase, EC 2.7.7
   2 ATP + H+ -> Diphosphate + P1,P4-Bis(5'-adenosyl) tetraphosphate  (cytosol)
   Genes: ALW85_RS12280
   Note: Reaction included by getModelFromHomology

5. Ap4A hydrolase, EC 3.6.1.41
   H2O + P1,P4-Bis(5'-adenosyl) tetraphosphate -> 2 ADP + 2 H+  (cytosol)
   Genes: ALW85_RS03220
   Note: Reaction included by getModelFromHomology

6. Ap5A hydrolase, EC 3.6.1.61
   H2O + P1,P5-Bis(5'-adenosyl) pentaphosphate -> ADP + ATP + 2 H+  (cytosol)
   Genes: ALW85_RS03220
   Note: Reaction included by getModelFromHomology

7. Gp4G hydrolase
   H2O + P1,P4-Bis(5'-guanosyl) tetraphosphate -> 2 GDP + 2 H+  (cytosol)
   Genes: ALW85_RS03220
   Note: Reaction included by getModelFromHomology

8. 5'-nucleotidase (dCMP), EC 3.1.3.5, 3.1.3.89
   DCMP + H2O -> Phosphate + Deoxycytidine  (cytosol)
   Genes: ALW85_RS04970
   Note: Reaction included by getModelFromHomology

9. 5'-nucleotidase (CMP), EC 3.1.3.5, 3.1.3.91
   CMP + H2O -> Phosphate + Cytidine  (cytosol)
   Genes: ALW85_RS04970
   Note: Reaction included by getModelFromHomology

10. 5'-nucleotidase (AMP), EC 3.1.3.5
   AMP + H2O -> Phosphate + Adenosine  (cytosol)
   Genes: ALW85_RS04970
   Note: Reaction included by getModelFromHomology

11. Adenosine kinase, EC 2.7.1.20, 2.7.1.74
   ATP + Adenosine -> ADP + AMP + H+  (cytosol)
   Genes: ALW85_RS10065
   Note: Reaction included by getModelFromHomology

12. 5'-nucleotidase (dGMP), EC 3.1.3.5, 3.1.3.89
   DGMP + H2O -> Phosphate + Deoxyguanosine  (cytosol)
   Genes: ALW85_RS04970
   Note: Reaction included by getModelFromHomology

13. 5'-nucleotidase (GMP), EC 3.1.3.5
   GMP + H2O -> Phosphate + Guanosine  (cytosol)
   Genes: ALW85_RS04970
   Note: Reaction included by getModelFromHomology

14. Nucleoside-triphosphatase (ITP), EC 3.6.1, 3.6.1.5
   H2O + ITP -> H+ + Phosphate + IDP  (cytosol)
   Genes: ALW85_RS00440
   Note: Reaction included by getModelFromHomology

15. Nucleoside-triphosphatase (GTP), EC 3.6.1.15, 3.6.1.5, 3.6.5.1
   GTP + H2O -> GDP + H+ + Phosphate  (cytosol)
   Genes: ALW85_RS00440
   Note: Reaction included by getModelFromHomology

16. Nucleoside triphosphate pyrophosphorylase (ditp), EC 3.6.1.-, 3.6.1.66
   H2O + DITP(4-) -> H+ + Diphosphate + DIMP C10H12N4O7P  (cytosol)
   Genes: ALW85_RS01465
   Note: Reaction included by getModelFromHomology

17. 5'-nucleotidase (dIMP)
   H2O + DIMP C10H12N4O7P -> Phosphate + Deoxyinosine  (cytosol)
   Genes: ALW85_RS04970
   Note: Reaction included by getModelFromHomology

18. Nucleoside triphosphate pyrophosphorylase (xtp), EC 3.6.1.-, 3.6.1.66
   H2O + XTP -> H+ + Diphosphate + Xanthosine 5'-phosphate  (cytosol)
   Genes: ALW85_RS01465
   Note: Reaction included by getModelFromHomology

19. 5'-nucleotidase (XMP), EC 3.1.3.5
   H2O + Xanthosine 5'-phosphate -> Phosphate + Xanthosine  (cytosol)
   Genes: ALW85_RS04970
   Note: Reaction included by getModelFromHomology

20. Nucleoside triphosphate pyrophosphorylase (itp), EC 3.6.1.-, 3.6.1.8, 3.6.1.9
   H2O + ITP -> H+ + IMP + Diphosphate  (cytosol)
   Genes: ALW85_RS01465
   Note: Reaction included by getModelFromHomology

21. 5'-nucleotidase (IMP), EC 3.1.3.5, 3.1.3.99
   H2O + IMP -> Phosphate + Inosine  (cytosol)
   Genes: ALW85_RS04970
   Note: Reaction included by getModelFromHomology

22. Pyruvate kinase(2), EC 2.7.1.40
   H+ + Phosphoenolpyruvate + UDP -> Pyruvate + UTP  (cytosol)
   Genes: ALW85_RS01715
   Note: Reaction included by getModelFromHomology

23. Nucleoside triphosphate pyrophosphorylase (utp), EC 3.6.1.8, 3.6.1.9
   H2O + UTP -> H+ + Diphosphate + UMP  (cytosol)
   Genes: ALW85_RS01465
   Note: Reaction included by getModelFromHomology

24. 5'-nucleotidase (UMP), EC 3.1.3.5
   H2O + UMP -> Phosphate + Uridine  (cytosol)
   Genes: ALW85_RS04970
   Note: Reaction included by getModelFromHomology

25. Pyruvate kinase(3), EC 2.7.1.40
   GDP + H+ + Phosphoenolpyruvate -> GTP + Pyruvate  (cytosol)
   Genes: ALW85_RS01715
   Note: Reaction included by getModelFromHomology

26. RE2954
   DTDP + H+ + Phosphoenolpyruvate -> DTTP + Pyruvate  (cytosol)
   Genes: ALW85_RS01715
   Note: Reaction included by getModelFromHomology

27. Nucleoside triphosphate pyrophosphorylase (dttp), EC 3.6.1.19, 3.6.1.9
   DTTP + H2O -> DTMP + H+ + Diphosphate  (cytosol)
   Genes: ALW85_RS01880
   Note: Reaction included by getModelFromHomology

28. 5'-nucleotidase (dTMP), EC 3.1.3.35, 3.1.3.5, 3.1.3.89
   DTMP + H2O -> Phosphate + Thymidine  (cytosol)
   Genes: ALW85_RS04970
   Note: Reaction included by getModelFromHomology

29. Ribonucleoside-diphosphate reductase (ADP), EC 1.17.4.1
   ADP + Reduced thioredoxin -> DADP + H2O + Oxidized thioredoxin  (cytosol)
   Genes: (ALW85_RS12620) and (ALW85_RS12625)
   Note: Reaction included by getModelFromHomology

30. Nucleoside-diphosphate kinase (ATP:dADP), EC 2.7.4.6
   ATP + DADP <-> ADP + DATP  (cytosol)
   Genes: ALW85_RS00760
   Note: Reaction included by getModelFromHomology

31. Nucleoside triphosphate pyrophosphorylase (datp), EC 3.6.1.19, 3.6.1.9
   DATP + H2O -> DAMP + H+ + Diphosphate  (cytosol)
   Genes: ALW85_RS11770
   Note: Reaction included by getModelFromHomology

32. 5'-nucleotidase (dAMP), EC 3.1.3.5, 3.1.3.89
   DAMP + H2O -> Phosphate + Deoxyadenosine  (cytosol)
   Genes: ALW85_RS04970
   Note: Reaction included by getModelFromHomology

33. Ribonucleoside-diphosphate reductase (ADP) (glutaredoxin)
   ADP + Glutaredoxin (reduced) -> DADP + H2O + Glutaredoxin (oxidized)  (cytosol)
   Genes: (ALW85_RS11555 and ALW85_RS12625) or (ALW85_RS09950 and ALW85_RS12625)
   Note: Reaction included by getModelFromHomology

34. Ribonucleoside-diphosphate reductase (GDP), EC 1.17.4.1
   GDP + Reduced thioredoxin -> DGDP + H2O + Oxidized thioredoxin  (cytosol)
   Genes: (ALW85_RS12620) and (ALW85_RS12625)
   Note: Reaction included by getModelFromHomology

35. Nucleoside-diphosphate kinase (ATP:dGDP), EC 2.7.4.6
   ATP + DGDP <-> ADP + DGTP  (cytosol)
   Genes: ALW85_RS00760
   Note: Reaction included by getModelFromHomology

36. Ribonucleoside-diphosphate reductase (GDP) (glutaredoxin)
   GDP + Glutaredoxin (reduced) -> DGDP + H2O + Glutaredoxin (oxidized)  (cytosol)
   Genes: (ALW85_RS11555 and ALW85_RS12625) or (ALW85_RS09950 and ALW85_RS12625)
   Note: Reaction included by getModelFromHomology

37. Ribonucleoside-diphosphate reductase (UDP) (glutaredoxin)
   UDP + Glutaredoxin (reduced) -> DUDP + H2O + Glutaredoxin (oxidized)  (cytosol)
   Genes: (ALW85_RS11555 and ALW85_RS12625) or (ALW85_RS09950 and ALW85_RS12625)
   Note: Reaction included by getModelFromHomology

38. Nucleoside-diphosphate kinase (ATP:dUDP), EC 2.7.4.6
   ATP + DUDP <-> ADP + DUTP  (cytosol)
   Genes: ALW85_RS00760
   Note: Reaction included by getModelFromHomology

39. DUTP diphosphatase, EC 3.6.1.-, 3.6.1.23, 3.6.1.9
   H2O + DUTP -> DUMP + H+ + Diphosphate  (cytosol)
   Genes: ALW85_RS07650
   Note: Reaction included by getModelFromHomology

40. 5'-nucleotidase (dUMP), EC 3.1.3.5, 3.1.3.89
   DUMP + H2O -> Phosphate + Deoxyuridine  (cytosol)
   Genes: ALW85_RS04970
   Note: Reaction included by getModelFromHomology

41. Nucleoside-diphosphate kinase (ATP:dCDP), EC 2.7.4.6
   ATP + DCDP <-> ADP + DCTP  (cytosol)
   Genes: ALW85_RS00760
   Note: Reaction included by getModelFromHomology

42. Nucleoside-triphosphatase (CTP), EC 3.6.1.15, 3.6.1.5
   CTP + H2O -> CDP + H+ + Phosphate  (cytosol)
   Genes: ALW85_RS00440
   Note: Reaction included by getModelFromHomology

43. Pyruvate kinase(4), EC 2.7.1.40
   CDP + H+ + Phosphoenolpyruvate -> CTP + Pyruvate  (cytosol)
   Genes: ALW85_RS01715
   Note: Reaction included by getModelFromHomology

44. Ribonucleoside-diphosphate reductase (CDP), EC 1.17.4.1
   CDP + Reduced thioredoxin -> DCDP + H2O + Oxidized thioredoxin  (cytosol)
   Genes: (ALW85_RS12620) and (ALW85_RS12625)
   Note: Reaction included by getModelFromHomology

45. Ribonucleoside-diphosphate reductase (CDP) (glutaredoxin)
   CDP + Glutaredoxin (reduced) -> DCDP + H2O + Glutaredoxin (oxidized)  (cytosol)
   Genes: (ALW85_RS11555 and ALW85_RS12625) or (ALW85_RS09950 and ALW85_RS12625)
   Note: Reaction included by getModelFromHomology